One subsystem of EMBL GEMs Prevotella nanceiensis DSM 19126 JCM 15639, a genome-scale metabolic model of Prevotella nanceiensis DSM 19126 JCM 15639: 7 reactions and 5 genes.
The model file names no subsystems; reactions are grouped by the subsystem or pathway that their identifiers have in BiGG, VMH, KEGG or MetaCyc, so a group may be only a fragment of its pathway.

reaction | equation | compartment | EC | gene rule | PMID
Gamma-hydroxybutyrate dehydrogenase (NADPH) | H+ + Nicotinamide adenine dinucleotide phosphate - reduced + Succinic semialdehyde ⇌ Gamma-hydroxybutyrate + Nicotinamide adenine dinucleotide phosphate | cytosol | 1.1.1.-, 1.1.1. | - | -
3-oxoacid CoA-transferase (Succinyl-CoA: 4-hydroxybutanoate) | Gamma-hydroxybutyrate + Succinyl-CoA ⇌ Succinate + 4-Hydroxybutanoyl-CoA | cytosol | - | - | -
Fumarate reductase / succinate dehydrogenase (irreversible) (periplasmic, membrane potential dissipating) | Menaquinone 8 [cytosol] + Succinate [cytosol] + 2 H+ [periplasm] → Fumarate [cytosol] + 2 H+ [cytosol] + Menaquinol 8 [cytosol] | several | - | A3GM_RS0105340 [WP_009228115_1] and A3GM_RS0105335 [WP_018362363_1] and A3GM_RS0105330 [WP_025830043_1] | -
Isobutyryl-CoA mutase | Butanoyl-CoA ⇌ Isobutyryl-CoA | cytosol | 5.4.99.13 | - | -
Inositol 2-dehydrogenase | Myo-Inositol + Nicotinamide adenine dinucleotide → H+ + Nicotinamide adenine dinucleotide - reduced + 2-Inosose | cytosol | 1.1.1.18 | A3GM_RS0101795 [WP_018361672_1] | -
Pyruvate,phosphate dikinase. | ATP + Phosphate + Pyruvate → AMP + H+ + Phosphoenolpyruvate + Diphosphate | cytosol | 2.7.9.1 | ppdK [WP_018361504_1] | -
Vinylacetyl-CoA Delta-isomerase | Vinylacetyl-CoA ⇌ Crotonoyl-CoA | cytosol | 5.3.3.3 | - | -

Genes: A3GM_RS0105340, A3GM_RS0105335, A3GM_RS0105330, A3GM_RS0101795, ppdK

Subsystem: Central Metabolism